Path2Models BMID000000141985: Glycolysis / Gluconeogenesis
Organism: Actinobacillus pleuropneumoniae serotype 3 (strain JL03)
37 reactions and 54 genes.
The model assigns no subsystems; reactions are grouped by the KEGG pathway of their KEGG reaction, so a group may be only a fragment of its pathway. Arrows are two-way because the pipeline did not curate directions.

1. D-fructose-1,6-bisphosphate D-glyceraldehyde-3-phosphate-lyase (glycerone-phosphate-forming) (MNXR2184_i), EC 4.1.2.13
   D-fructofuranose 1,6-bisphosphate(4-) <-> D-glyceraldehyde 3-phosphate + glycerone phosphate  (intracellular)
   Genes: APJL_1261 or MetaCyc_GIX7_1261_MONOMER

2. D-glyceraldehyde-3-phosphate:NAD+ oxidoreductase (phosphorylating) (MNXR2549_i), EC 1.2.1.12, 1.2.1.13, 1.2.1.59
   H(+) + NADH(2-) + 3-phosphonato-D-glyceroyl phosphate(4-) <-> D-glyceraldehyde 3-phosphate + NAD(+) + phosphate  (intracellular)
   Genes: APJL_0460 or MetaCyc_GIX7_461_MONOMER

3. D-glyceraldehyde-3-phosphate aldose-ketose-isomerase (MNXR5115_i), EC 5.3.1.1
   glycerone phosphate <-> D-glyceraldehyde 3-phosphate  (intracellular)
   Genes: APJL_1972 or MetaCyc_GIX7_2022_MONOMER

4. D-glyceraldehyde-3-phosphate:NADP+ oxidoreductase (phosphorylating) (MNXR2550_i), EC 1.2.1.13, 1.2.1.59
   H(+) + 3-phosphonato-D-glyceroyl phosphate(4-) + NADPH <-> NADP(+) + D-glyceraldehyde 3-phosphate + phosphate  (intracellular)
   Genes: APJL_0460 or MetaCyc_GIX7_461_MONOMER

5. D-glyceraldehyde 3-phosphate:NADP+ oxidoreductase (MNXR6972_i), EC 1.2.1.9
   H2O + NADP(+) + D-glyceraldehyde 3-phosphate <-> 2 H(+) + 3-phospho-D-glycerate + NADPH  (intracellular)
   Genes: MetaCyc_GIX7_461_MONOMER

6. 2-Phospho-D-glycerate 2,3-phosphomutase (MNXR4195_i), EC 5.4.2.1, 5.4.2.4
   3-phospho-D-glycerate <-> 2-phospho-D-glycerate  (intracellular)
   Genes: APJL_0235 or APJL_0840 or MetaCyc_GIX7_239_MONOMER or MetaCyc_GIX7_835_MONOMER

7. 2-phospho-D-glycerate hydro-lyase (phosphoenolpyruvate-forming) (MNXR1898_i), EC 4.2.1.11
   H2O + phosphoenolpyruvate <-> 2-phospho-D-glycerate  (intracellular)
   Genes: APJL_1132 or MetaCyc_GIX7_1128_MONOMER

8. ATP:3-phospho-D-glycerate 1-phosphotransferase (MNXR4189_i), EC 2.7.2.3
   3-phosphonato-D-glyceroyl phosphate(4-) + ADP <-> 3-phospho-D-glycerate + ATP  (intracellular)
   Genes: APJL_1262 or MetaCyc_GIX7_1262_MONOMER

9. D-glyceraldehyde-3-phosphate:ferredoxin oxidoreductase (MNXR8399_i), EC 1.2.7.5, 1.2.7.6
   2 H(+) + 3-phospho-D-glycerate + 2 reduced ferredoxin <-> 2 oxidized ferredoxin + H2O + D-glyceraldehyde 3-phosphate  (intracellular)

10. pyruvate:ferredoxin 2-oxidoreductase (CoA-acetylating) (MNXR56605_i), EC 1.2.7.-, 1.2.7.1
   H(+) + CO(2) + reduced ferredoxin + acetyl-CoA(4-) <-> CoA + oxidized ferredoxin + pyruvate  (intracellular)
   Genes: APJL_0774 or APJL_0775 or APJL_0776 or APJL_1054

11. pyruvate:thiamin diphosphate acetaldehydetransferase (decarboxylating) (MNXR59103_i), EC 1.2.4.1, 2.2.1.6, 4.1.1.1
   H(+) + H(+) + pyruvate + Thiamine diphosphate <-> CO(2) + 2-Hydroxyethyl-ThPP  (intracellular)
   Genes: APJL_0776 or APJL_0098 or APJL_0099 or APJL_0729 or APJL_0730 or APJL_0774 or APJL_0775 or MetaCyc_GIX7_772_MONOMER

12. R03270 (MNXR59470_i), EC 1.2.4.1
   H(+) + [Dihydrolipoyllysine-residue acetyltransferase] S-acetyldihydrolipoyllysine + Thiamine diphosphate <-> 2-Hydroxyethyl-ThPP + Enzyme N6-(lipoyl)lysine  (intracellular)
   Genes: APJL_0776 or APJL_0774 or APJL_0775

13. enzyme N6-(dihydrolipoyl)lysine:NAD+ oxidoreductase (MNXR60456_i), EC 1.8.1.4
   H(+) + NADH(2-) + Enzyme N6-(lipoyl)lysine <-> dihydrolipoylprotein + NAD(+)  (intracellular)
   Genes: APJL_0774 or APJL_0481 or APJL_0482 or APJL_0775 or APJL_0776

14. acetyl-CoA:enzyme N6-(dihydrolipoyl)lysine S-acetyltransferase (MNXR15075_i), EC 2.3.1.12
   dihydrolipoylprotein + acetyl-CoA(4-) <-> CoA + [Dihydrolipoyllysine-residue acetyltransferase] S-acetyldihydrolipoyllysine  (intracellular)
   Genes: APJL_0775 or APJL_0774 or APJL_0776

15. ethanol:NAD+ oxidoreductase (MNXR648_i), EC 1.1.1.1, 1.1.1.6, 1.1.1.71, 1.1.1.78
   H(+) + NADH(2-) + acetaldehyde <-> ethanol + NAD(+)  (intracellular)
   Genes: APJL_1029 or APJL_1221 or APJL_2006

16. Ethanol:NADP+ oxidoreductase (MNXR649_i), EC 1.1.1.1, 1.1.1.184, 1.1.1.191, 1.1.1.2, 1.1.1.21, 1.1.1.215, 1.1.1.263, 1.1.1.265, 1.1.1.283, 1.1.1.71, 1.1.1.72, 1.1.1.79, 1.1.1.91
   H(+) + NADPH + acetaldehyde <-> ethanol + NADP(+)  (intracellular)
   Genes: APJL_1029 or APJL_1221 or APJL_2006

17. ethanol:cytochrome c oxidoreductase (MNXR59803_i), EC 1.1.2.8
   2 H(+) + 2 ferrocytochrome c + acetaldehyde <-> 2 ferricytochrome c + ethanol  (intracellular)
   Genes: APJL_1029 or APJL_1221 or APJL_2006

18. ethanol:cytochrome c oxidoreductase (MNXR61040_i), EC 1.1.2.7
   2 H(+) + 2 a reduced cytochrome cL + acetaldehyde <-> ethanol + 2 Cytochrome cL  (intracellular)
   Genes: APJL_1029 or APJL_1221 or APJL_2006

19. (S)-Lactate:NAD+ oxidoreductase (MNXR3215_i), EC 1.1.1.27
   H(+) + NADH(2-) + pyruvate <-> (S)-lactate + NAD(+)  (intracellular)
   Genes: APJL_1891 or MetaCyc_GIX7_1639_MONOMER or MetaCyc_GIX7_1640_MONOMER or MetaCyc_GIX7_1942_MONOMER

20. Acetaldehyde:NAD+ oxidoreductase (MNXR657_i), EC 1.17.1.4, 1.2.1.18, 1.2.1.19, 1.2.1.21, 1.2.1.22, 1.2.1.24, 1.2.1.28, 1.2.1.3, 1.2.1.31, 1.2.1.32, 1.2.1.36, 1.2.1.39, 1.2.1.41, 1.2.1.46, 1.2.1.47, 1.2.1.48, 1.2.1.5, 1.2.1.69, 1.2.1.8, 1.5.1.12
   H2O + acetaldehyde + NAD(+) <-> 2 H(+) + NADH(2-) + acetate  (intracellular)
   Genes: MetaCyc_GIX7_2111_MONOMER

21. ATP:oxaloacetate carboxy-lyase (transphosphorylating;phosphoenolpyruvate-forming) (MNXR4383_i), EC 4.1.1.49
   CO(2) + ADP + phosphoenolpyruvate <-> ATP + oxaloacetate  (intracellular)
   Genes: APJL_0805 or APJL_0355 or MetaCyc_GIX7_359_MONOMER or MetaCyc_GIX7_799_MONOMER

22. GTP:oxaloacetate carboxy-lyase (adding GTP;phosphoenolpyruvate-forming) (MNXR55831_i), EC 4.1.1.32
   H(+) + oxaloacetate + GTP <-> CO(2) + GDP(2-) + phosphoenolpyruvate  (intracellular)
   Genes: APJL_0355 or APJL_0805 or MetaCyc_GIX7_359_MONOMER or MetaCyc_GIX7_799_MONOMER

23. ITP:oxaloacetate carboxy-lyase (adding ITP; phosphoenolpyruvate-forming) (MNXR57656_i), EC 4.1.1.32, 4.1.1.49
   H(+) + CO(2) + phosphoenolpyruvate + IDP <-> ITP(3-) + oxaloacetate  (intracellular)
   Genes: APJL_0355 or APJL_0805

24. ATP:pyruvate 2-O-phosphotransferase (MNXR4545_i), EC 2.7.1.40
   pyruvate + ATP <-> H(+) + ADP + phosphoenolpyruvate  (intracellular)
   Genes: APJL_0188 or APJL_0367 or MetaCyc_GIX7_192_MONOMER

25. ATP:D-fructose-6-phosphate 1-phosphotransferase (MNXR39694_i), EC 2.7.1.11
   H(+) + D-fructofuranose 1,6-bisphosphate(4-) + ADP <-> ATP + beta-D-fructofuranose 6-phosphate(2-)  (intracellular)
   Genes: APJL_1143 or APJL_0619 or APJL_1420 or MetaCyc_GIX7_1139_MONOMER

26. D-Fructose-1,6-bisphosphate 1-phosphohydrolase (MNXR39683_i), EC 3.1.3.11
   H2O + D-fructofuranose 1,6-bisphosphate(4-) <-> beta-D-fructofuranose 6-phosphate(2-) + phosphate  (intracellular)
   Genes: APJL_0619 or APJL_1420 or APJL_1143 or MetaCyc_GIX7_613_MONOMER or MetaCyc_GIX7_1441_MONOMER

27. alpha-D-Glucose 6-phosphate ketol-isomerase (MNXR35757_i), EC 5.3.1.9
   beta-D-fructofuranose 6-phosphate(2-) <-> alpha-D-glucose 6-phosphate(2-)  (intracellular)
   Genes: APJL_1156 or MetaCyc_GIX7_1152_MONOMER

28. Protein-N(pai)-phosphohistidine:sugar N(pai)-phosphotransferase (MNXR15133_i), EC 2.7.1.69
   2 H(+) + alpha-D-glucose 6-phosphate(2-) + Protein histidine <-> D-glucopyranose + Protein N(pi)-phospho-L-histidine  (intracellular)
   Genes: APJL_1338

29. Protein-N(pai)-phosphohistidine:sugar N(pai)-phosphotransferase (MNXR15929_i), EC 2.7.1.69
   2 H(+) + arbutin 6-phosphate + Protein histidine <-> hydroquinone O-beta-D-glucopyranoside + Protein N(pi)-phospho-L-histidine  (intracellular)
   Genes: APJL_1338

30. Protein-N(pai)-phosphohistidine:sugar N(pai)-phosphotransferase (MNXR59641_i), EC 2.7.1.69
   2 H(+) + salicin-6-phosphate + Protein histidine <-> salicin + Protein N(pi)-phospho-L-histidine  (intracellular)
   Genes: APJL_1338

31. alpha-D-Glucose 6-phosphate ketol-isomerase (MNXR6501_i), EC 5.1.3.15, 5.3.1.9
   alpha-D-glucose 6-phosphate(2-) <-> beta-D-glucose 6-phosphate(2-)  (intracellular)
   Genes: APJL_1156 or APJL_1966

32. D-glucose-6-phosphate aldose-ketose-isomerase (MNXR31472_i), EC 5.3.1.9
   beta-D-fructofuranose 6-phosphate(2-) <-> beta-D-glucose 6-phosphate(2-)  (intracellular)
   Genes: APJL_1156 or MetaCyc_GIX7_167_MONOMER or MetaCyc_GIX7_1152_MONOMER

33. ATP:beta-D-glucose 6-phosphotransferase (MNXR5673_i), EC 2.7.1.1, 2.7.1.2
   H(+) + beta-D-glucose 6-phosphate(2-) + ADP <-> beta-D-glucose + ATP  (intracellular)
   Genes: MetaCyc_GIX7_1831_MONOMER

34. D-glucose 1-epimerase (MNXR6549_i), EC 5.1.3.3
   beta-D-glucose <-> alpha-D-glucose  (intracellular)
   Genes: APJL_1013

35. alpha-D-Glucose 1-phosphate 1,6-phosphomutase (MNXR34277_i), EC 5.4.2.10, 5.4.2.2, 5.4.2.5, 5.4.2.6, 5.4.2.8
   alpha-D-glucose 6-phosphate(2-) <-> alpha-D-glucose 1-phosphate(2-)  (intracellular)
   Genes: MetaCyc_GIX7_578_MONOMER

36. ADP:D-fructose-6-phosphate 1-phosphotransferase (MNXR39702_i), EC 2.7.1.146
   H(+) + AMP + D-fructofuranose 1,6-bisphosphate(4-) <-> ADP + beta-D-fructofuranose 6-phosphate(2-)  (intracellular)
   Genes: APJL_0619 or APJL_1143 or APJL_1420

37. 3-phospho-D-glycerate 1,2-phosphomutase (MNXR1775_i), EC 5.4.2.1, 5.4.2.4
   H(+) + 2,3-bisphosphonato-D-glycerate(5-) <-> 3-phosphonato-D-glyceroyl phosphate(4-)  (intracellular)
   Genes: MetaCyc_GIX7_835_MONOMER